Cell wall biosynthesis in Salmonella enterica subsp enterica serovar Choleraesuis str
Subsystem of AGORA2 Salmonella enterica subsp enterica serovar Choleraesuis str, a genome-scale metabolic model of Salmonella enterica subsp enterica serovar Choleraesuis str, version 2.01. It holds 38 reactions and 37 genes.

1. R07384
   CMP + 2 H+ + Plasmenylethanolamine <=> 1-Alkenyl-2-acylglycerol + CDP-ethanolamine(1-)  (cytosol)
   Genes: SEEC0708_RS18840 or WP_000964138.1

2. Ethanolamine ammonia-lyase, EC 4.3.1.7
   Ethanolamine => Acetaldehyde + Ammonium  (cytosol)
   Genes: (SEEC0708_RS06635 or WP_000769990.1) or SEEC0708_RS06640 or (SEEC0708_RS13060 or WP_000423763.1)

3. Ethanolamine phosphorylase, EC 4.99.1.-
   Ethanolamine + phosphate => (2-Aminoethyl)phosphonate + Hydrogen peroxide  (cytosol)
   Genes: SEEC0708_RS01835 or SEEC0708_RS09025

4. glucosamine-1-phosphate N-acetyltransferase, EC 2.3.1.157
   Acetyl-CoA + D-Glucosamine 1-phosphate => N-Acetyl-D-glucosamine 1-phosphate + CoA + H+  (cytosol)
   Genes: 321314.9.4364_5_4.peg

5. glutamine synthetase (uaaAgld), EC 6.3.1.2
   ATP + Ammonium + Undecaprenyl-diphospho-N-acetylmuramoyl-(N-acetylglucosamine)-L-alanyl-D-glutamyl-L-lysyl-D-alanyl-D-alanine => ADP + H+ + phosphate + Undecaprenyl-diphospho-N-acetylmuramoyl-(N-acetylglucosamine)-L-alanyl-D-glutaminyl-L-lysyl-D-alanyl-D-alanine  (cytosol)
   Genes: SEEC0708_RS22615

6. Hexadecanoyl(palmitoyl)-glycerol-3-phosphate O-acyltransferase
   Glycerol 3-phosphate + fa6coa,Iso-C16:0 CoA Isohexadecanoyl-CoA <=> 1-hexadecanoyl-sn-glycerol 3-phosphate + CoA  (cytosol)
   Genes: (WP_001272784.1 or SEEC0708_RS21265) or (SEEC0708_RS13260 and SEEC0708_RS03195)

7. phosphoglucosamine mutase, EC 5.4.2.10
   D-Glucosamine 1-phosphate <=> D-Glucosamine 6-phosphate  (cytosol)
   Genes: 321314.9.3776_3.peg

8. Stearoyl-glycerol-3-phosphate O-acyltransferase
   Glycerol 3-phosphate + Stearoyl-CoA (n-C18:0CoA) => 1-octadecanoyl-sn-glycerol 3-phosphate + CoA  (cytosol)
   Genes: (WP_001272784.1 or SEEC0708_RS21265) or (SEEC0708_RS13260 and SEEC0708_RS03195)

9. Tetradecanoyl-CoA(myristoyl)-glycerol-3-phosphate O-acyltransferase
   Glycerol 3-phosphate + Tetradecanoyl-CoA (n-C14:0CoA) <=> 1-tetradecanoyl-sn-glycerol 3-phosphate + CoA  (cytosol)
   Genes: (WP_001272784.1 or SEEC0708_RS21265) or (SEEC0708_RS13260 and SEEC0708_RS03195)

10. dTDP-4-amino-4,6-dideoxy-D-glucose transaminase, EC 2.6.1.59
   dTDP-4-dehydro-6-deoxy-alpha-D-glucose(2-) + L-glutamate => 2-Oxoglutarate + dTDP-4-amino-4,6-dideoxy-D-galactose  (cytosol)
   Genes: SEEC0708_RS23005

11. dTDP-4-amino-4,6-dideoxy-D-glucose acetyltransferase, EC 2.3.1.210
   Acetyl-CoA + dTDP-4-amino-4,6-dideoxy-D-galactose => CoA + dTDP-4-acetamido-4,6-dideoxy-D-galactose + H+  (cytosol)
   Genes: SEEC0708_RS23010

12. DTDP-4-Dehydrorhamnose 3, 5-Epimerase, EC 5.1.3.13
   dTDP-4-dehydro-6-deoxy-alpha-D-glucose(2-) => dTDP-4-dehydro-6-deoxy-L-mannose(2-)  (cytosol)

13. myristoyl-lipoteichoic acid synthesis (n=24), linked, N-acetylglucosamine substituted, EC 2.7.8.-
   Myristoyllipoteichoic acid (n=24), linked, unsubstituted + 24 UDP-N-acetyl-alpha-D-glucosamine(2-) <=> 24 H+ + Myristoyllipoteichoic acid (n=24), linked, N-acetyl-D-glucosamine + 24 UDP  (cytosol)
   Genes: SEEC0708_RS23040

14. palmitoyl-lipoteichoic acid synthesis (n=24), linked, N-acetylglucosamine substituted, EC 2.7.8.-
   Palmitoyllipoteichoic acid (n=24), linked, unsubstituted + 24 UDP-N-acetyl-alpha-D-glucosamine(2-) <=> 24 H+ + Palmitoyllipoteichoic acid (n=24), linked, N-acetyl-D-glucosamine + 24 UDP  (cytosol)
   Genes: SEEC0708_RS23040

15. stearoyl-lipoteichoic acid synthesis (n=24), linked, N-acetylglucosamine substituted, EC 2.7.8.-
   Stearoyllipoteichoic acid (n=24), linked, unsubstituted + 24 UDP-N-acetyl-alpha-D-glucosamine(2-) <=> 24 H+ + Stearoyllipoteichoic acid (n=24), linked, N-acetyl-D-glucosamine + 24 UDP  (cytosol)
   Genes: SEEC0708_RS23040

16. anteisopentadecanoyl-lipoteichoic acid synthesis (n=24), linked, N-acetylglucosamine substituted, EC 2.7.8.-
   Anteisopentadecanoyllipoteichoic acid (n=24), linked, unsubstituted + 24 UDP-N-acetyl-alpha-D-glucosamine(2-) <=> Anteisopentadecanoyllipoteichoic acid (n=24), linked, N-acetyl-D-glucosamine + 24 H+ + 24 UDP  (cytosol)
   Genes: SEEC0708_RS23040

17. anteisoheptadecanoyl-lipoteichoic acid synthesis (n=24), linked, N-acetylglucosamine substituted, EC 2.7.8.-
   Anteisoheptadecanoyllipoteichoic acid (n=24), linked, unsubstituted + 24 UDP-N-acetyl-alpha-D-glucosamine(2-) <=> Anteisoheptadecanoyllipoteichoic acid (n=24), linked, N-acetyl-D-glucosamine + 24 H+ + 24 UDP  (cytosol)
   Genes: SEEC0708_RS23040

18. isotetradecanoyl-lipoteichoic acid synthesis (n=24), linked, N-acetylglucosamine substituted, EC 2.7.8.-
   Isotetradecanoyllipoteichoic acid (n=24), linked, unsubstituted + 24 UDP-N-acetyl-alpha-D-glucosamine(2-) <=> 24 H+ + Isotetradecanoyllipoteichoic acid (n=24), linked, N-acetyl-D-glucosamine + 24 UDP  (cytosol)
   Genes: SEEC0708_RS23040

19. isopentadecanoyl-lipoteichoic acid synthesis (n=24), linked, N-acetylglucosamine substituted, EC 2.7.8.-
   Isopentadecanoyllipoteichoic acid (n=24), linked, unsubstituted + 24 UDP-N-acetyl-alpha-D-glucosamine(2-) <=> 24 H+ + Isopentadecanoyllipoteichoic acid (n=24), linked, N-acetyl-D-glucosamine + 24 UDP  (cytosol)
   Genes: SEEC0708_RS23040

20. isohexadecanoyl-lipoteichoic acid synthesis (n=24), linked, N-acetylglucosamine substituted, EC 2.7.8.-
   Isohexadecanoyllipoteichoic acid (n=24), linked, unsubstituted + 24 UDP-N-acetyl-alpha-D-glucosamine(2-) <=> 24 H+ + Isohexadecanoyllipoteichoic acid (n=24), linked, N-acetyl-D-glucosamine + 24 UDP  (cytosol)
   Genes: SEEC0708_RS23040

21. isoheptadecanoyl-lipoteichoic acid synthesis (n=24), linked, N-acetylglucosamine substituted, EC 2.7.8.-
   Isoheptadecanoyllipoteichoic acid (n=24), linked, unsubstituted + 24 UDP-N-acetyl-alpha-D-glucosamine(2-) <=> 24 H+ + Isoheptadecanoyllipoteichoic acid (n=24), linked, N-acetyl-D-glucosamine + 24 UDP  (cytosol)
   Genes: SEEC0708_RS23040

22. UDP-N-acetylenolpyruvoylglucosamine reductase, EC 1.1.1.158
   H+ + NADPH + UDP-N-acetyl-3-O-(1-carboxyvinyl)-D-glucosamine => NADP+ + UDP-N-acetylmuramate  (cytosol)
   Genes: SEEC0708_RS21755 or WP_017466140.1

23. UDP-N-acetylmuramoyl-L-alanine synthetase, EC 6.3.2.8
   L-alanine + ATP + UDP-N-acetylmuramate => ADP + H+ + phosphate + UDP-N-acetylmuramoyl-L-alanine  (cytosol)
   Genes: SEEC0708_RS18820 or (WP_000919233.1 or WP_000167222.1)

24. UDP-N-acetylmuramoyl-L-alanyl-D-glutamate synthetase, EC 6.3.2.9
   ATP + D-Glutamate + UDP-N-acetylmuramoyl-L-alanine => ADP + H+ + phosphate + UDP-N-acetylmuramoyl-L-alanyl-D-glutamate  (cytosol)
   Genes: SEEC0708_RS18835

25. UDP-N-acetylmuramoyl-L-alanyl-D-glutamate:L-lysine ligase
   ATP + L-lysine + UDP-N-acetylmuramoyl-L-alanyl-D-glutamate <=> ADP + H+ + phosphate + UDP-N-acetylmuramoyl-L-alanyl-alpha-D-glutamyl-L-lysine  (cytosol)
   Genes: WP_031617177.1 or SEEC0708_RS03940

26. UDP-N-acetylmuramoyl-L-alanyl-D-glutamyl-meso-2,6-diaminopimelate synthetase, EC 6.3.2.13
   meso-2,6-Diaminoheptanedioate + ATP + UDP-N-acetylmuramoyl-L-alanyl-D-glutamate => ADP + H+ + phosphate + UDP-N-acetylmuramoyl-L-alanyl-D-gamma-glutamyl-meso-2,6-diaminopimelate  (cytosol)
   Genes: SEEC0708_RS18850

27. UDP-N-acetylmuramoyl-L-alanyl-D-glutamyl-meso-2,6-diaminopimeloyl-D-alanyl-D-alanine synthetase, EC 6.3.2.15
   D-Alanyl-D-alanine + ATP + UDP-N-acetylmuramoyl-L-alanyl-D-gamma-glutamyl-meso-2,6-diaminopimelate => ADP + H+ + phosphate + UDP-N-acetylmuramoyl-L-alanyl-D-glutamyl-meso-2,6-diaminopimeloyl-D-alanyl-D-alanine  (cytosol)

28. phospho-N-acetylmuramoyl-pentapeptide-transferase (meso-2,6-diaminopimelate), EC 2.7.8.13
   Undecaprenyl phosphate + UDP-N-acetylmuramoyl-L-alanyl-D-glutamyl-meso-2,6-diaminopimeloyl-D-alanyl-D-alanine => Undecaprenyl-diphospho-N-acetylmuramoyl-L-alanyl-D-glutamyl-meso-2,6-diaminopimeloyl-D-alanyl-D-alanine + UMP  (cytosol)
   Genes: SEEC0708_RS18840 or WP_000964138.1

29. UDP-N-acetylglucosamine-N-acetylmuramyl-(pentapeptide)pyrophosphoryl-undecaprenol N-acetylglucosamine transferase, EC 2.4.1.227
   UDP-N-acetyl-alpha-D-glucosamine(2-) + Undecaprenyl-diphospho-N-acetylmuramoyl-L-alanyl-D-glutamyl-meso-2,6-diaminopimeloyl-D-alanyl-D-alanine => H+ + Undecaprenyl-diphospho-N-acetylmuramoyl-(N-acetylglucosamine)-L-ala-D-glu-meso-2,6-diaminopimeloyl-D-ala-D-ala + UDP  (cytosol)
   Genes: SEEC0708_RS18825 or WP_000016613.1

30. glutamine synthetase (uaagmda), EC 6.3.1.2
   ATP + Ammonium + Undecaprenyl-diphospho-N-acetylmuramoyl-(N-acetylglucosamine)-L-ala-D-glu-meso-2,6-diaminopimeloyl-D-ala-D-ala => ADP + H+ + phosphate + Undecaprenyl-diphospho-N-acetylmuramoyl-(N-acetylglucosamine)-L-alanyl-D-glutaminyl-meso-2,6-diaminopimeloyl-D-alanyl-D-alanine  (cytosol)
   Genes: SEEC0708_RS22615

31. Peptidoglycan subunit synthesis
   Peptidoglycan polymer (n-1 subunits) + H+ + Undecaprenyl-diphospho-N-acetylmuramoyl-(N-acetylglucosamine)-L-ala-D-glu-meso-2,6-diaminopimeloyl-D-ala-D-ala => Peptidoglycan polymer (n subunits) + CO2 + Undecaprenyl diphosphate  (cytosol)
   Genes: SEEC0708_RS01760 or SEEC0708_RS18465

32. undecaprenyl-diphosphatase, EC 3.6.1.27
   H2O + Undecaprenyl diphosphate => H+ + phosphate + Undecaprenyl phosphate  (cytosol)
   Genes: WP_001281933.1 or SEEC0708_RS03205 or WP_023262277.1

33. UDP-N-acetylglucosamine:undecaprenylphosphate N-acetylglucosamine -1-phosphate transferase, EC 2.7.8.33
   UDP-N-acetyl-alpha-D-glucosamine(2-) + Undecaprenyl phosphate => UMP + Undecaprenyl diphospho N-acetyl-glucosamine  (cytosol)
   Genes: SEEC0708_RS23040

34. phospho-N-acetylmuramoyl-pentapeptide-transferase (gamma-glutamate), EC 2.7.8.13
   UDP-N-acetylmuramoyl-L-alanyl-gamma-D-glutamyl-L-lysyl-D-alanyl-D-alanine + Undecaprenyl phosphate => Undecaprenyl-diphospho-N-acetylmuramoyl-L-alanyl-gamma-D-glutamyl-L-lysyl-D-alanyl-D-alanine + UMP  (cytosol)
   Genes: SEEC0708_RS18840 or WP_000964138.1

35. UDP-N-acetylglucosamine-N-acetylmuramyl-(pentapeptide)pyrophosphoryl-undecaprenol N-acetylglucosamine transferase, EC 2.4.1.227
   Undecaprenyl-diphospho-N-acetylmuramoyl-L-alanyl-gamma-D-glutamyl-L-lysyl-D-alanyl-D-alanine + UDP-N-acetyl-alpha-D-glucosamine(2-) => H+ + Undecaprenyl-diphospho-N-acetylmuramoyl-(N-acetylglucosamine)-L-alanyl-gamma-D-glutamyl-L-lysyl-D-alanyl-D-alanine + UDP  (cytosol)
   Genes: SEEC0708_RS18825 or WP_000016613.1

36. glutamine synthetase (uaaGgla), EC 6.3.1.2
   ATP + Ammonium + Undecaprenyl-diphospho-N-acetylmuramoyl-(N-acetylglucosamine)-L-alanyl-gamma-D-glutamyl-L-lysyl-D-alanyl-D-alanine => ADP + H+ + phosphate + Undecaprenyl-diphospho-N-acetylmuramoyl-(N-acetylglucosamine)-L-alanyl-D-isoglutaminyl-L-lysyl-D-alanyl-D-alanine  (cytosol)
   Genes: SEEC0708_RS22615

37. Undecaprenyl diphosphate synthase, EC 2.5.1.31
   Farnesyl diphosphate + 8 Isopentenyl diphosphate => 8 Diphosphate + Undecaprenyl diphosphate  (cytosol)
   Genes: SEEC0708_RS18310

38. URFGTT, EC 2.1.1.-
   2-Octaprenyl-6-methoxy-1,4-benzoquinone + S-Adenosyl-L-methionine => 2-Octaprenyl-3-methyl-6-methoxy-1,4-benzoquinone + S-Adenosyl-L-homocysteine + H+  (cytosol)
   Genes: 321314.9.4465_13.peg